AGORA2 Bacteroides sp 2 1 33B, a genome-scale metabolic model of Bacteroides sp 2 1 33B: subsystems with one or two reactions

Aminobenzoate degradation
1. 4-Nitrophenyl phosphate phosphohydrolase (4NTPPH2), EC 3.1.3.1, 3.1.3.2, 3.1.3.41
   4-nitrophenyl phosphate(2-) + H2O -> H+ + phosphate + 4-Hydroxynitrobenzene, p-Nitrophenol  (cytosol)
   Genes: 469589.3.peg.1051 or (469589.3.peg.2212 and 469589.3.peg.2214) or 469589.3.peg.645

Butanoate metabolism
1. acetoin dehydrogenase complex (ACTNDH), EC 2.3.1.190
   (R)-Acetoin + CoA + NAD+ <-> Acetaldehyde + Acetyl-CoA + H+ + NADH  (cytosol)
   Genes: 469589.3.peg.786 and 469589.3.peg.788 and 469589.3.peg.789
2. (R)-3-Hydroxybutanoate:NAD+ oxidoreductase (BDH), EC 1.1.1.30
   (R)-3-hydroxybutyrate + NAD+ <-> Acetoacetate + H+ + NADH  (cytosol)
   Genes: 469589.3.peg.3754

Phosphonate and phosphinate metabolism
1. 2 aminoethylphosphonate pyruvate transaminase (AEPPT), EC 2.6.1.37
   (2-Aminoethyl)phosphonate + Pyruvate -> L-alanine + Phosphonoacetaldehyde  (cytosol)
   Genes: 469589.3.peg.3667

Glutathione metabolism
1. Alanyl Aminopeptidase (Cys-Gly) (AMPTASECG), EC 3.4.11.1, 3.4.11.2, 3.4.11.23, 3.4.13.-, 3.4.13.18
   L-cysteinylglycine + H2O -> L-cysteine + Glycine  (cytosol)
   Genes: 469589.3.peg.2239 or 469589.3.peg.2671 or 469589.3.peg.2934 or 469589.3.peg.3147 or 469589.3.peg.3513 or 469589.3.peg.3513 or 469589.3.peg.569

Beta-alanine metabolism
1. Aspartate 1-Decarboxylase (ASP1DC), EC 4.1.1.11, 4.1.1.15
   L-aspartate + H+ -> beta-alanine + CO2  (cytosol)
   Genes: 469589.3.3402.peg

Benzoate degradation
1. 4-carboxymuconolactone decarboxylase (CMLDC), EC 4.1.1.44
   2-Carboxy-2,5-dihydro-5-oxofuran-2-acetate + H+ -> 5-Oxo-4,5-dihydrofuran-2-acetate + CO2  (cytosol)
   Genes: 469589.3.peg.764

Cholesterol metabolism
1. Dimethylallyltranstransferase (DMATT), EC 2.5.1.1
   Dimethylallyl diphosphate + Isopentenyl diphosphate -> Geranyl diphosphate + Diphosphate  (cytosol)
   Genes: 469589.3.peg.1445 or 469589.3.peg.1604
2. Geranyltranstransferase (GRTT), EC 2.5.1.10
   Geranyl diphosphate + Isopentenyl diphosphate -> Farnesyl diphosphate + Diphosphate  (cytosol)
   Genes: 469589.3.peg.1445 or 469589.3.peg.1604

Nucleotide sugar metabolism
1. Glucose-1-Phosphate Thymidylyltransferase (G1PTT), EC 2.7.7.24
   dTTP + D-Glucose 1-phosphate + H+ -> dTDP-glucose(2-) + Diphosphate  (cytosol)
   Genes: 469589.3.peg.823
2. DTDPglucose 4, 6-Dehydratase (TDPGDH), EC 4.2.1.46
   dTDP-glucose(2-) -> dTDP-4-dehydro-6-deoxy-alpha-D-glucose(2-) + H2O  (cytosol)
   Genes: 469589.3.peg.2318 or 469589.3.peg.489

Heparan sulfate degradation
1. B-galactosidase (Lactulose) (GALASE_LACTL)
   H2O + Lactulose -> D-Fructose + D-Galactose  (cytosol)
   Genes: 469589.3.1181_15.peg or 469589.3.2270_12.peg

tRNA Charging
1. Glutamyl-tRNA synthetase (GLUTRS), EC 6.1.1.17
   ATP + L-glutamate + tRNA (Glu) -> AMP + L-Glutamyl-tRNA(Glu) + Diphosphate  (cytosol)
   Genes: 469589.3.peg.2848

Tetrahydrobiopterin metabolism
1. GTP Cyclohydrolase I (GTPCI), EC 3.5.4.16
   GTP + H2O -> 7,8-dihydroneopterin 3-triphosphate(4-) + Formate + H+  (cytosol)
   Genes: 469589.3.2337_1.peg
2. 6-Pyruvoyltetrahydropterin Synthase (PTHPS), EC 4.2.3.12
   7,8-dihydroneopterin 3-triphosphate(4-) -> 6-pyruvoyl-5,6,7,8-tetrahydropterin + triphosphate(5-)  (cytosol)
   Genes: 469589.3.peg.195

Miscellaneous
1. Carboxylic Acid Dissociation (H2CO3D), EC 4.2.1.1
   CO2 + H2O <-> H+ + Bicarbonate  (cytosol)
   Genes: 469589.3.peg.3495

Squalene and cholesterol synthesis
1. Isopentenyl-Diphosphate D-Isomerase (IPDDI), EC 5.3.3.2
   Isopentenyl diphosphate <-> Dimethylallyl diphosphate  (cytosol)
   Genes: 469589.3.peg.2796

Aminophosphonate metabolism
1. phosphonoacetaldehyde hydrolase (PACTH), EC 3.11.1.1
   H2O + Phosphonoacetaldehyde -> Acetaldehyde + phosphate  (cytosol)
   Genes: 469589.3.peg.3666

Oxidative phosphorylation
1. Inorganic Diphosphatase (PPA), EC 3.6.1.1
   H2O + Diphosphate -> H+ + 2 phosphate  (cytosol)
2. Inorganic Triphosphatase (PPA2), EC 3.6.1.25
   H2O + triphosphate(5-) -> H+ + phosphate + Diphosphate  (cytosol)

Others
1. NADPH protein-disulfide oxidoreductase (PRODTHLOX)
   NADP+ + Protein dithiol <-> H+ + NADPH + Protein disulfide  (cytosol)
   Genes: 469589.3.peg.1379
2. Peptide-methionine thioredoxin-disulfide S-oxidoreductase (TRDOXOX)
   H2O + Peptide-L-methionine + Oxidized thioredoxin <-> Peptide-L-methionine (R)-S-oxide + Reduced thioredoxin  (cytosol)
   Genes: 469589.3.peg.2609

Lipoate metabolism
1. RE1944 (RE1944C), EC 2.3.1.65
   ATP + Lipoate <-> lipoyl-AMP(1-) + Diphosphate  (cytosol)
   Genes: 469589.3.peg.787

Sulfur metabolism
1. Sulfate adenyltransferase (SADT2), EC 2.7.7.4
   ATP + GTP + H2O + sulfate -> 5-adenylyl sulfate(2-) + GDP + phosphate + Diphosphate  (cytosol)
   Genes: 469589.3.peg.718 and 469589.3.peg.719
2. Thioredoxin reductase (EC 1.8.1.9) (TRDRr)
   H+ + NADPH + Oxidized thioredoxin <-> NADP+ + Reduced thioredoxin  (cytosol)
   Genes: 469589.3.peg.968